Cofactor and Prosthetic Group Metabolism in an organism or community that the file does not name
Subsystem of SRR9205655.asm1 (Gibbons-Lab/2021_microbiome_course_data), a genome-scale metabolic model of an organism or community that the file does not name. It holds 20 reactions and 24 genes.
The model file names no subsystems; reactions are grouped by the subsystem or pathway that their identifiers have in BiGG, VMH, KEGG or MetaCyc, so a group may be only a fragment of its pathway.

- 2-Amino-4-hydroxy-6-(erythro-1,2,3-trihydroxypropyl)dihydropteridine triphosphate + 3 H2O -> Dihydroneopterin + 2 H+ + 3 Phosphate in the cytosol. Alkaline phosphatase (Dihydroneopterin), encoded by k141_108_44.
- GTP + 3 H2O -> 2 5 Diamino 6 hydroxy 4 5 phosphoribosylamino pyrimidine + Formate + 2 H+ + Diphosphate in the cytosol. GTP cyclohydrolase II, encoded by k141_29_10.
- ATP + GTP -> AMP + Guanosine 3'-diphosphate 5'-triphosphate + H+ in the cytosol. ATP:GTP 3'-diphosphotransferase (EC 2.7.6.5), encoded by k141_55_14.
- ATP + H+ + Lipoate -> Lipoyl-AMP + Diphosphate in the cytosol. Lipoate-ATP adenylate transferase, encoded by k141_17_28.
- H2O + NMN -> Phosphate + N Ribosylnicotinamide in the cytosol. Nicotinamide ribonucleotide phosphohydrolase, encoded by k141_96_13.
- Phosphate + N Ribosylnicotinamide <-> Nicotinamide + Alpha-D-Ribose 1-phosphate + H+ in the cytosol. Purine-nucleoside phosphorylase, encoded by k141_89_24.
- Nicotinate D-ribonucleoside + Phosphate <-> Nicotinate + Alpha-D-Ribose 1-phosphate + H+ in the cytosol. Nucleotide phosphatase, encoded by k141_89_24.
- Beta-Alanine + ATP + (R)-Pantoate -> AMP + (R)-Pantothenate + Diphosphate + H+ in the cytosol. Pantothenate synthase, encoded by k141_51_350.
- D-4'-Phosphopantothenate + CTP + L-Cysteine -> N-((R)-4-Phosphopantothenoyl)-L-cysteine + CMP + Diphosphate + H+ in the cytosol. Phosphopantothenate-cysteine ligase, encoded by k141_28_149.
- ATP + Pyridoxal -> ADP + Pyridoxal 5'-phosphate + H+ in the cytosol. Pyridoxal kinase, encoded by k141_42_441.
- ATP + Riboflavin C17H20N4O6 -> ADP + FMN C17H19N4O9P + H+ in the cytosol. Riboflavin kinase, encoded by k141_16_28.
- ATP + FMN C17H19N4O9P + H+ -> FAD + Diphosphate in the cytosol. FMN adenylyltransferase, encoded by k141_16_28.
- 4-(1-D-Ribitylamino)-5-aminouracil + 3,4-dihydroxy-2-butanone 4-phosphate -> 6,7-Dimethyl-8-(1-D-ribityl)lumazine + 2 H2O + Phosphate in the cytosol. Riboflavin synthase, encoded by k141_110_84.
- Fe2+ + Staphyloferrin A <-> Iron bound extracellular staphyloferrin A in the extracellular space. Staphyloferrin A Mediated Iron Acquisition, encoded by k141_118_265.
- Fe2+ + Staphyloferrin B <-> Iron bound extracellular staphyloferrin B in the extracellular space. Staphyloferrin B Mediated Iron Acquisition, encoded by k141_118_265.
- 2 Superoxide anion + 2 H+ -> Hydrogen peroxide + O2 in the cytosol. Superoxide dismutase, encoded by k141_98_155.
- Hydrogen peroxide + Reduced thioredoxin -> 2 H2O + Oxidized thioredoxin in the cytosol. Hydrogen peroxide reductase (thioredoxin) (EC 1.11.1.15, 1.11.1.16), encoded by k141_51_130 or k141_5_28 or k141_68_14 or k141_78_53 or k141_80_45 or (k141_110_60 and k141_51_130) or (k141_110_60 and k141_80_45) or (k141_68_14 and k141_78_53) or (k141_68_14 and k141_80_45) or (k141_51_130 and k141_78_52 and k141_78_53) or (k141_68_14 and k141_78_53 and k141_80_45).
- GcvH N6-(lipoyl)lysine + Glycine + H+ -> CO2 + S-Aminomethyldihydrolipoylprotein (gcvH) in the cytosol. Glycine-cleavage complex, encoded by k141_16_4 and k141_67_129.
- S-Aminomethyldihydrolipoylprotein (gcvH) + 5,6,7,8-Tetrahydrofolate -> Dihydrolipolprotein (gcvH) + 5,10-Methylenetetrahydrofolate + Ammonium in the cytosol. Glycine cleavage complex, encoded by k141_119_6 and k141_16_4.
- Dihydrolipolprotein (gcvH) + NAD+ <-> GcvH N6-(lipoyl)lysine + H+ + NADH in the cytosol. Glycine-cleavage complex, encoded by k141_16_4 and k141_94_72.

Genes: k141_108_44, k141_16_28, k141_16_4, k141_67_129, k141_119_6, k141_94_72, k141_29_10, k141_55_14, k141_17_28, k141_96_13, k141_89_24, k141_51_350, k141_28_149, k141_42_441, k141_110_84, k141_118_265, k141_98_155, k141_51_130, k141_5_28, k141_68_14, k141_78_53, k141_80_45, k141_110_60, k141_78_52